sucrose degradation V (sucrose alpha-glucosidase) in an organism or community that the file does not name
Subsystem of miBC2022_Anaerocaecibacter_muris_CLA_AA_M11-draft (thh32/MiMiC2), a genome-scale metabolic model of an organism or community that the file does not name. It holds 7 reactions and 4 genes.

- H2O + Sucrose => D-Glucose + D-Fructose in the cytosol. sucrose glucohydrolase (EC 3.2.1.26, 3.2.1.48), encoded by NODE_7_length_114401_cov_452.492285_39043_40521 or NODE_9_length_69915_cov_456.240528_26286_25006.
- D-fructose-1,6-bisphosphate <=> Glycerone-phosphate + Glyceraldehyde3-phosphate in the cytosol. D-fructose-1,6-bisphosphate D-glyceraldehyde-3-phosphate-lyase (glycerone-phosphate-forming) (EC 4.1.2.13, 4.1.2.7), encoded by NODE_9_length_69915_cov_456.240528_3189_4106.
- Glyceraldehyde3-phosphate <=> Glycerone-phosphate in the cytosol. D-glyceraldehyde-3-phosphate aldose-ketose-isomerase (EC 5.3.1.1), encoded by NODE_7_length_114401_cov_452.492285_63130_63870.
- Sedoheptulose 1,7-bisphosphate <=> Glycerone-phosphate + D-Erythrose4-phosphate in the cytosol. Sedoheptulose 1,7-bisphosphate D-glyceraldehyde-3-phosphate-lyase (EC 4.1.2.13, 4.1.2.7), encoded by NODE_9_length_69915_cov_456.240528_3189_4106.
- D-fructose-1-phosphate <=> Glycerone-phosphate + D-Glyceraldehyde in the cytosol. D-Fructose 1-phosphate D-glyceraldehyde-3-phosphate-lyase (EC 4.1.2.13, 4.1.2.7), encoded by NODE_9_length_69915_cov_456.240528_3189_4106.
- 1,6-di-O-phosphonato-beta-D-fructofuranose <=> Glycerone-phosphate + Glyceraldehyde3-phosphate in the cytosol. beta-D-fructose-1,6-bisphosphate D-glyceraldehyde-3-phosphate-lyase (glycerone-phosphate-forming) (EC 4.1.2.13, 4.1.2.7), encoded by NODE_9_length_69915_cov_456.240528_3189_4106.
- H2O + Sucrose => ALPHA-D-GLUCOSE + FRUCTOSE in the cytosol. sucrose alpha-glucohydrolase (EC 3.2.1.26, 3.2.1.48), encoded by NODE_9_length_69915_cov_456.240528_26286_25006.

Genes: NODE_7_length_114401_cov_452.492285_39043_40521, NODE_9_length_69915_cov_456.240528_26286_25006, NODE_7_length_114401_cov_452.492285_63130_63870, NODE_9_length_69915_cov_456.240528_3189_4106